Cardiolipin Biosynthesis CL(a-13:0/i-15:0/a-25:0/i-17:0) (SMP0046323, PW047229)

Organism: Homo sapiens
Category: Disease

Summary
Cardiolipin (CL) is an important component of the inner mitochondrial membrane where it constitutes about 20% of the total lipid composition. It is essential for the optimal function of numerous enzymes that are involved in mitochondrial energy metabolism. (Wikipedia) Cardiolipin biosynthesis occurs mainly in the mitochondria, but there also exists an alternative synthesis route for CDP-diacylglycerol that takes place in the endoplasmic reticulum. This second route may supplement this pathway. All membrane-localized enzymes are coloured dark green in the image. First, dihydroxyacetone phosphate (or glycerone phosphate) from glycolysis is used by the cytosolic enzyme glycerol-3-phosphate dehydrogenase [NAD(+)] to synthesize sn-glycerol 3-phosphate. Second, the mitochondrial outer membrane enzyme glycerol-3-phosphate acyltransferase esterifies an acyl-group to the sn-1 position of sn-glycerol 3-phosphate to form 1-acyl-sn-glycerol 3-phosphate (lysophosphatidic acid or LPA). Third, the enzyme 1-acyl-sn-glycerol-3-phosphate acyltransferase converts LPA into phosphatidic acid (PA or 1,2-diacyl-sn-glycerol 3-phosphate) by esterifying an acyl-group to the sn-2 position of the glycerol backbone. PA is then transferred to the inner mitochondrial membrane to continue cardiolipin synthesis. Fourth, magnesium-dependent phosphatidate cytidylyltransferase catalyzes the conversion of PA into CDP-diacylglycerol. Fifth, CDP-diacylglycerol--glycerol-3-phosphate 3-phosphatidyltransferase synthesizes phosphatidylglycerophosphate (PGP). Sixth, phosphatidylglycerophosphatase and protein-tyrosine phosphatase dephosphorylates PGP to form phosphatidylglycerol (PG). Last, cardiolipin synthase catalyzes the synthesis of cardiolipin by transferring a phosphatidyl group from a second CDP-diacylglycerol to PG. It requires a divalent metal cation cofactor. Newly synthesized cardiolipins undergo remodeling, a process carried out by the enzyme tafazzin. A mutated tafazzin gene disrupts this post-synthetic remodeling and causes Barth syndrome (BTHS), an X-linked human disease (PMID: 16973164). BTHS patients seem to lack acyl specificity and consequently, many potential cardiolipin species can exist (PMID: 16226238).

Proteins
Phosphatidate cytidylyltransferase 2 (CDS2, O95674); Cardiolipin synthase (CRLS1, Q9UJA2); CDP-diacylglycerol--glycerol-3-phosphate 3-phosphatidyltransferase, mitochondrial (PGS1, Q32NB8); Glycerol-3-phosphate acyltransferase 1, mitochondrial (GPAM, Q9HCL2); Glycerol-3-phosphate dehydrogenase [NAD(+)], cytoplasmic (GPD1, P21695); Phosphatidylglycerophosphatase and protein-tyrosine phosphatase 1 (PTPMT1, Q8WUK0); 1-acyl-sn-glycerol-3-phosphate acyltransferase epsilon (AGPAT5, Q9NUQ2)

Metabolites
Anteisotridecanoyl-CoA; CDP-DG(a-13:0/i-15:0); CDP-DG(a-25:0/i-17:0); CL(a-13:0/i-15:0/a-25:0/i-17:0); Coenzyme A; Cytidine monophosphate; Cytidine triphosphate; Dihydroxyacetone phosphate; Glycerol 3-phosphate; Hydrogen Ion; Isopentadecanoyl-CoA; LPA(a-13:0/0:0); NAD; NADH; PA(a-13:0/i-15:0); PG(a-13:0/i-15:0); PGP(a-13:0/i-15:0); Phosphate; Pyrophosphate; Water

Steps
1. NADH + Dihydroxyacetone phosphate + Hydrogen Ion => NAD + Glycerol 3-phosphate; catalysed by Glycerol-3-phosphate dehydrogenase [NAD(+)], cytoplasmic (GPD1)
2. Anteisotridecanoyl-CoA + Glycerol 3-phosphate => Coenzyme A + LPA(a-13:0/0:0); catalysed by Glycerol-3-phosphate acyltransferase 1, mitochondrial (GPAM)
3. Isopentadecanoyl-CoA + LPA(a-13:0/0:0) => Coenzyme A + PA(a-13:0/i-15:0); catalysed by 1-acyl-sn-glycerol-3-phosphate acyltransferase epsilon (AGPAT5)
4. Cytidine triphosphate + PA(a-13:0/i-15:0) => CDP-DG(a-13:0/i-15:0) + Pyrophosphate; catalysed by Phosphatidate cytidylyltransferase 2 (CDS2); EC 2.7.7.41
5. CDP-DG(a-13:0/i-15:0) + Glycerol 3-phosphate => Cytidine monophosphate + PGP(a-13:0/i-15:0); catalysed by CDP-diacylglycerol--glycerol-3-phosphate 3-phosphatidyltransferase, mitochondrial (PGS1); EC 2.7.8.5
6. Water + PGP(a-13:0/i-15:0) => PG(a-13:0/i-15:0) + Phosphate; catalysed by Phosphatidylglycerophosphatase and protein-tyrosine phosphatase 1 (PTPMT1)
7. CDP-DG(a-25:0/i-17:0) + PG(a-13:0/i-15:0) => Cytidine monophosphate + CL(a-13:0/i-15:0/a-25:0/i-17:0); catalysed by Cardiolipin synthase (CRLS1)

Linked pathways
Glycolysis via Dihydroxyacetone phosphate

References
PMID 16678169, PMID 21173190, PMID 22409430, PMID 18238778, PMID 16460752, PMID 24549054, PMID 7772607, PMID 14702039, PMID 17974005